One subsystem of 1341656.4 (emmamglass/PATHGENN), a genome-scale metabolic model of Francisella tularensis subsp. tularensis str. SCHU S4 substr. NR-28534: 7 reactions and 14 genes.
The model file names no subsystems; reactions are grouped by the subsystem or pathway that their identifiers have in BiGG, VMH, KEGG or MetaCyc, so a group may be only a fragment of its pathway.
Identifiers like ftu:FTT_0417 are KEGG genes, often of other species, which seem to stand in for this genome's matching genes.

1. 1,4-alpha-D-Glucan:orthophosphate alpha-D-glucosyltransferase, EC 2.4.1.1
   Glucose-1-phosphate + Amylose <-> Phosphate + Starch  (cytosol)
   Genes: ftu:FTT_0417 or ftu:FTT_0418 or ftu:FTT_0412c

2. Alpha,Alpha-Trehalase (Vacuolar), EC 3.2.1.28
   TRHL + H2O <-> 2 D-Glucose  (cytosol)
   Genes: ftn:FTN_1328 or ftl:FTL_1151 or ftq:RO31_1597

3. Adenosine Diphosphate Glucose Pyrophosphorylase, EC 2.7.7.27
   ATP + Glucose-1-phosphate -> ADPglucose + PPi  (cytosol)
   Genes: ftq:RO31_0467 or ftw:FTW_1658

4. beta-D-Glucose 1-phosphate 1,6-phosphomutase, EC 5.4.2.6
   beta-D-Glucose 1-phosphate <-> beta-D-Glucose 6-phosphate  (cytosol)
   Genes: csc:Csac_0438

5. Beta-Fructofuranosidase, EC 3.2.1.26
   6-Phosphosucrose + H2O <-> D-Fructose + D-glucose-6-phosphate  (cytosol)
   Genes: ftq:RO31_1938 or ftw:FTW_1977

6. R06088, EC 3.2.1.20, 3.2.1.26, 3.2.1.48
   Sucrose + H2O <-> FRUCTOSE + ALPHA-D-GLUCOSE  (cytosol)
   Genes: ftq:RO31_1938 or ftw:FTW_1977 or ftq:RO31_1192 or fto:X557_05495

7. Hexokinase, EC 2.7.1.1, 2.7.1.4
   ATP + FRUCTOSE <-> ADP + H+ + 6-O-phosphonato-beta-D-fructofuranose  (cytosol)
   Genes: ftu:FTT_1331

Subsystem: Starch and sucrose metabolism